Terpenoid backbone biosynthesis in Novosphingobium aromaticivorans DSM 12444
Subsystem of KBase model GCF_000013325.1, a genome-scale metabolic model of Novosphingobium aromaticivorans DSM 12444. It holds 12 reactions and 6 genes.
The model file names no subsystems; reactions are grouped by the subsystem or pathway that their identifiers have in BiGG, VMH, KEGG or MetaCyc, so a group may be only a fragment of its pathway.

reaction | equation | compartment | EC | gene rule | PMID
dimethyallyl diphosphate:NADP+ oxidoreductase | NADPH + H+ + 1-Hydroxy-2-methyl-2-butenyl 4-diphosphate => H2O + NADP + DMAPP | cytosol | 1.17.1.2 | SARO_RS05425 | -
Dimethylallyl-diphosphate:isopentenyl-diphosphate | Isopentenyldiphosphate + DMAPP => PPi + H+ + Geranyldiphosphate | cytosol | 2.5.1.1 | SARO_RS11335 | -
Geranyl-diphosphate:isopentenyl-diphosphate geranyltrans-transferase | Isopentenyldiphosphate + Geranyldiphosphate => PPi + H+ + Farnesyldiphosphate | cytosol | 2.5.1.10 | SARO_RS11335 | -
Undecaprenyl diphosphate synthase | 8 Isopentenyldiphosphate + Farnesyldiphosphate <=> 8 PPi + 8 H+ + Bactoprenyl diphosphate | cytosol | 2.5.1.31 | SARO_RS06885 | -
(2E,6E)-farnesyl-diphosphate:isopentenyl-diphosphate farnesyltranstransferase (adding 3 isopentenyl units) | 3 Isopentenyldiphosphate + Farnesyldiphosphate => 3 PPi + 3 H+ + all-trans-Hexaprenyl diphosphate | cytosol | 2.5.1.83 | - | -
1-Deoxy-D-xylulose-5-phosphate isomeroreductase | NADP + 2-C-methyl-D-erythritol4-phosphate <=> NADPH + H+ + 1-deoxy-D-xylulose5-phosphate | cytosol | 1.1.1.267 | SARO_RS06895 | -
1-hydroxy-2-methyl-2-(E)-butenyl 4-diphosphate reductase (dmpp) | NADH + H+ + 1-Hydroxy-2-methyl-2-butenyl 4-diphosphate => H2O + NAD + DMAPP | cytosol | 1.17.1.2 | SARO_RS05425 | -
isopentenyl-diphosphate:NAD+ oxidoreductase | NADH + H+ + 1-Hydroxy-2-methyl-2-butenyl 4-diphosphate => H2O + NAD + Isopentenyldiphosphate | cytosol | 1.17.1.2 | SARO_RS05425 | -
CTP: 2-C-Methyl-D-erythritol 4-phosphate cytidylyltransferase | CTP + 2-C-methyl-D-erythritol4-phosphate <=> PPi + 4--cytidine5-diphospho-2-C-methyl-D-erythritol | cytosol | 2.7.7.60 | SARO_RS09650 | -
ATP:4-(Cytidine 5'-diphospho)-2-C-methyl-D-erythritol 2-phosphotransferase | ATP + 4--cytidine5-diphospho-2-C-methyl-D-erythritol <=> ADP + H+ + 2-phospho-4--cytidine5-diphospho-2-C-methyl-D-erythritol | cytosol | 2.7.1.148 | SARO_RS08920 | -
2-Phospho-4-(cytidine 5'-diphospho)-2-C-methyl-D-erythritol CMP-lyase (cyclizing) | 2-phospho-4--cytidine5-diphospho-2-C-methyl-D-erythritol <=> CMP + 2-C-methyl-D-erythritol2-4-cyclodiphosphate | cytosol | 4.6.1.12 | SARO_RS09650 | -
isopentenyl-diphosphate:NAD(P)+ oxidoreductase | NADPH + H+ + 1-Hydroxy-2-methyl-2-butenyl 4-diphosphate => H2O + NADP + Isopentenyldiphosphate | cytosol | 1.17.1.2 | SARO_RS05425 | -